Transport reactions in Homo sapiens (part 8 of 15)
Subsystem of ecModel_batch (SysBioChalmers/EnzymeConstrained_humanModels), a genome-scale metabolic model of Homo sapiens. It holds 3405 reactions and 360 genes.

1608. HMR_5787
   Na+ [extracellular] + threonine [extracellular] + tryptophan [cytosol] => Na+ [cytosol] + threonine [cytosol] + tryptophan [extracellular]
   Genes: SLC7A6

1609. HMR_5674
   Na+ [extracellular] + threonine [cytosol] + tryptophan [extracellular] => Na+ [cytosol] + threonine [extracellular] + tryptophan [cytosol]
   Genes: SLC7A6 or SLC7A5

1610. HMR_5789
   Na+ [extracellular] + threonine [extracellular] + tyrosine [cytosol] => Na+ [cytosol] + threonine [cytosol] + tyrosine [extracellular]
   Genes: SLC7A6

1611. HMR_5704
   Na+ [extracellular] + threonine [cytosol] + tyrosine [extracellular] => Na+ [cytosol] + threonine [extracellular] + tyrosine [cytosol]
   Genes: SLC7A6

1612. HMR_5794
   Na+ [extracellular] + threonine [extracellular] + valine [cytosol] => Na+ [cytosol] + threonine [cytosol] + valine [extracellular]
   Genes: SLC7A6

1613. HMR_5779
   Na+ [extracellular] + threonine [cytosol] + valine [extracellular] => Na+ [cytosol] + threonine [extracellular] + valine [cytosol]
   Genes: SLC7A6

1614. HMR_5892
   lysine [cytosol] + Na+ [extracellular] + threonine [extracellular] => lysine [extracellular] + Na+ [cytosol] + threonine [cytosol]
   Genes: SLC7A6

1615. (reversible)
   glycine [extracellular] + threonine [cytosol] => glycine [cytosol] + threonine [extracellular]
   Genes: SLC7A5 or SLC3A2

1616. HMR_5893
   arginine [cytosol] + Na+ [extracellular] + threonine [extracellular] => arginine [extracellular] + Na+ [cytosol] + threonine [cytosol]
   Genes: SLC7A6

1617. (reversible)
   alanine [extracellular] + threonine [cytosol] => alanine [cytosol] + threonine [extracellular]
   Genes: SLC7A5

1618. HMR_5894
   Na+ [extracellular] + ornithine [cytosol] + threonine [extracellular] => Na+ [cytosol] + ornithine [extracellular] + threonine [cytosol]
   Genes: SLC7A6

1619. (reversible)
   glutamine [extracellular] + threonine [cytosol] => glutamine [cytosol] + threonine [extracellular]
   Genes: SLC7A5 or SLC3A2

1620. HMR_5895
   histidine [cytosol] + Na+ [extracellular] + threonine [extracellular] => histidine [extracellular] + Na+ [cytosol] + threonine [cytosol]
   Genes: SLC7A6

1621. (reversible)
   serine [extracellular] + threonine [cytosol] => serine [cytosol] + threonine [extracellular]
   Genes: SLC7A5

1622. HMR_5896
   citrulline [cytosol] + Na+ [extracellular] + threonine [extracellular] => citrulline [extracellular] + Na+ [cytosol] + threonine [cytosol]
   Genes: SLC7A6

1623. (reversible)
   methionine [extracellular] + threonine [cytosol] => methionine [cytosol] + threonine [extracellular]
   Genes: SLC7A5

1624. (reversible)
   threonine [extracellular] + tryptophan [cytosol] => threonine [cytosol] + tryptophan [extracellular]
   Genes: SLC7A5 or ABCA1

1625. (reversible)
   phenylalanine [extracellular] + threonine [cytosol] => phenylalanine [cytosol] + threonine [extracellular]
   Genes: SLC7A5 or ABCA1

1626. (reversible)
   threonine [extracellular] + tyrosine [cytosol] => threonine [cytosol] + tyrosine [extracellular]
   Genes: SLC7A5

1627. (reversible)
   cysteine [extracellular] + threonine [cytosol] => cysteine [cytosol] + threonine [extracellular]
   Genes: SLC7A5

1628. (reversible)
   threonine [extracellular] + valine [cytosol] => threonine [cytosol] + valine [extracellular]
   Genes: SLC7A5

1629. (reversible)
   leucine [extracellular] + threonine [cytosol] => leucine [cytosol] + threonine [extracellular]
   Genes: SLC7A5

1630. (reversible)
   asparagine [extracellular] + threonine [cytosol] => asparagine [cytosol] + threonine [extracellular]
   Genes: SLC7A5

1631. (reversible)
   homoserine [extracellular] + threonine [cytosol] => homoserine [cytosol] + threonine [extracellular]
   Genes: SLC7A5

1632. (reversible)
   isoleucine [extracellular] + threonine [cytosol] => isoleucine [cytosol] + threonine [extracellular]
   Genes: SLC7A5

1633. HMR_5314
   Na+ [extracellular] + valine [extracellular] => Na+ [cytosol] + valine [cytosol]
   Genes: SLC6A15 or SLC6A14

1634. HMR_5089
   valine [cytosol] => valine [extracellular]
   Genes: (SLC7A8 and SLC3A2) or SLC7A2 or SLC7A5 or SLC36A1 or SLC7A1 or SLC43A1 or SLC7A7 or SLC43A2

1635. HMR_5529
   tryptophan [cytosol] + valine [extracellular] => tryptophan [extracellular] + valine [cytosol]
   Genes: SLC7A5 or ABCA1

1636. HMR_5668
   Na+ [extracellular] + tryptophan [extracellular] + tyrosine [cytosol] => Na+ [cytosol] + tryptophan [cytosol] + tyrosine [extracellular]
   Genes: SLC7A6 or SLC7A5

1637. HMR_5697
   Na+ [extracellular] + tryptophan [cytosol] + tyrosine [extracellular] => Na+ [cytosol] + tryptophan [extracellular] + tyrosine [cytosol]
   Genes: SLC7A6

1638. HMR_5673
   Na+ [extracellular] + tryptophan [extracellular] + valine [cytosol] => Na+ [cytosol] + tryptophan [cytosol] + valine [extracellular]
   Genes: SLC7A6 or SLC7A5

1639. HMR_5772
   Na+ [extracellular] + tryptophan [cytosol] + valine [extracellular] => Na+ [cytosol] + tryptophan [extracellular] + valine [cytosol]
   Genes: SLC7A6

1640. HMR_5853
   arginine [cytosol] + Na+ [extracellular] + tryptophan [extracellular] => arginine [extracellular] + Na+ [cytosol] + tryptophan [cytosol]
   Genes: SLC7A6

1641. Transport of 3-Hydroxy-L-Kynurenine
   tryptophan [cytosol] + 3-hydroxy-L-kynurenine [extracellular] => 3-hydroxy-L-kynurenine [cytosol] + tryptophan [extracellular]
   Genes: SLC7A5

1642. Transport of 3-Hydroxy-L-Kynurenine (reversible)
   3-hydroxy-L-kynurenine [cytosol] + tryptophan [extracellular] => tryptophan [cytosol] + 3-hydroxy-L-kynurenine [extracellular]
   Genes: SLC7A5

1643. (reversible)
   glycine [extracellular] + tryptophan [cytosol] => glycine [cytosol] + tryptophan [extracellular]
   Genes: SLC7A5

1644. HMR_5854
   Na+ [extracellular] + ornithine [cytosol] + tryptophan [extracellular] => Na+ [cytosol] + ornithine [extracellular] + tryptophan [cytosol]
   Genes: SLC7A6

1645. (reversible)
   serine [extracellular] + tryptophan [cytosol] => serine [cytosol] + tryptophan [extracellular]
   Genes: SLC7A5

1646. HMR_5856
   citrulline [cytosol] + Na+ [extracellular] + tryptophan [extracellular] => citrulline [extracellular] + Na+ [cytosol] + tryptophan [cytosol]
   Genes: SLC7A6

1647. (reversible)
   methionine [extracellular] + tryptophan [cytosol] => methionine [cytosol] + tryptophan [extracellular]
   Genes: SLC7A5

1648. (reversible)
   tryptophan [extracellular] => tryptophan [cytosol]
   Genes: (SLC7A8 and SLC3A2) or SLC7A2 or SLC7A5 or SLC36A1 or SLC7A1 or SLC43A1 or SLC7A7 or SLC43A2

1649. (reversible)
   tryptophan [extracellular] + tyrosine [cytosol] => tryptophan [cytosol] + tyrosine [extracellular]
   Genes: SLC7A5

1650. HMR_5703
   Na+ [extracellular] + tyrosine [extracellular] + valine [cytosol] => Na+ [cytosol] + tyrosine [cytosol] + valine [extracellular]
   Genes: SLC7A6

1651. HMR_5074
   tyrosine [cytosol] => tyrosine [extracellular]
   Genes: (SLC7A8 and SLC3A2) or SLC7A2 or SLC7A5 or SLC36A1 or SLC7A1 or SLC43A1 or SLC7A7 or SLC43A2

1652. HMR_5862
   lysine [cytosol] + Na+ [extracellular] + tyrosine [extracellular] => lysine [extracellular] + Na+ [cytosol] + tyrosine [cytosol]
   Genes: SLC7A6

1653. HMR_5546
   tyrosine [cytosol] + valine [extracellular] => tyrosine [extracellular] + valine [cytosol]
   Genes: SLC7A5

1654. HMR_5863
   arginine [cytosol] + Na+ [extracellular] + tyrosine [extracellular] => arginine [extracellular] + Na+ [cytosol] + tyrosine [cytosol]
   Genes: SLC7A6

1655. HMR_5774
   Na+ [extracellular] + tyrosine [cytosol] + valine [extracellular] => Na+ [cytosol] + tyrosine [extracellular] + valine [cytosol]
   Genes: SLC7A6

1656. HMR_5864
   Na+ [extracellular] + ornithine [cytosol] + tyrosine [extracellular] => Na+ [cytosol] + ornithine [extracellular] + tyrosine [cytosol]
   Genes: SLC7A6

1657. HMR_5099
   tyrosine [cytosol] + H+ [inner mitochondria] => H+ [mitochondria] + tyrosine [mitochondria]

1658. (reversible)
   glycine [extracellular] + tyrosine [cytosol] => glycine [cytosol] + tyrosine [extracellular]
   Genes: SLC7A5

1659. HMR_5865
   histidine [cytosol] + Na+ [extracellular] + tyrosine [extracellular] => histidine [extracellular] + Na+ [cytosol] + tyrosine [cytosol]
   Genes: SLC7A6

1660. (reversible)
   alanine [extracellular] + tyrosine [cytosol] => alanine [cytosol] + tyrosine [extracellular]
   Genes: SLC7A5

1661. HMR_5866
   citrulline [cytosol] + Na+ [extracellular] + tyrosine [extracellular] => citrulline [extracellular] + Na+ [cytosol] + tyrosine [cytosol]
   Genes: SLC7A6

1662. (reversible)
   glutamine [extracellular] + tyrosine [cytosol] => glutamine [cytosol] + tyrosine [extracellular]
   Genes: SLC7A5

1663. (reversible)
   tyrosine [extracellular] => tyrosine [cytosol]
   Genes: (SLC7A8 and SLC3A2) or SLC7A2 or SLC7A5 or SLC36A1 or SLC7A1 or SLC43A1 or SLC7A7 or SLC43A2

1664. (reversible)
   serine [extracellular] + tyrosine [cytosol] => serine [cytosol] + tyrosine [extracellular]
   Genes: SLC7A5

1665. (reversible)
   tyrosine [extracellular] + valine [cytosol] => tyrosine [cytosol] + valine [extracellular]
   Genes: SLC7A5

1666. (reversible)
   methionine [extracellular] + tyrosine [cytosol] => methionine [cytosol] + tyrosine [extracellular]
   Genes: SLC7A5

1667. (reversible)
   cysteine [extracellular] + tyrosine [cytosol] => cysteine [cytosol] + tyrosine [extracellular]
   Genes: SLC7A5

1668. (reversible)
   leucine [extracellular] + tyrosine [cytosol] => leucine [cytosol] + tyrosine [extracellular]
   Genes: SLC7A5

1669. HMR_5887
   lysine [cytosol] + Na+ [extracellular] + valine [extracellular] => lysine [extracellular] + Na+ [cytosol] + valine [cytosol]
   Genes: SLC7A6

1670. (reversible)
   glycine [extracellular] + valine [cytosol] => glycine [cytosol] + valine [extracellular]
   Genes: SLC7A5

1671. HMR_5888
   arginine [cytosol] + Na+ [extracellular] + valine [extracellular] => arginine [extracellular] + Na+ [cytosol] + valine [cytosol]
   Genes: SLC7A6

1672. (reversible)
   alanine [extracellular] + valine [cytosol] => alanine [cytosol] + valine [extracellular]
   Genes: SLC7A5

1673. HMR_5889
   Na+ [extracellular] + ornithine [cytosol] + valine [extracellular] => Na+ [cytosol] + ornithine [extracellular] + valine [cytosol]
   Genes: SLC7A6

1674. (reversible)
   glutamine [extracellular] + valine [cytosol] => glutamine [cytosol] + valine [extracellular]
   Genes: SLC7A5

1675. HMR_5890
   histidine [cytosol] + Na+ [extracellular] + valine [extracellular] => histidine [extracellular] + Na+ [cytosol] + valine [cytosol]
   Genes: SLC7A6

1676. (reversible)
   serine [extracellular] + valine [cytosol] => serine [cytosol] + valine [extracellular]
   Genes: SLC7A5

1677. HMR_5891
   citrulline [cytosol] + Na+ [extracellular] + valine [extracellular] => citrulline [extracellular] + Na+ [cytosol] + valine [cytosol]
   Genes: SLC7A6

1678. (reversible)
   methionine [extracellular] + valine [cytosol] => methionine [cytosol] + valine [extracellular]
   Genes: SLC7A5

1679. (reversible)
   valine [extracellular] => valine [cytosol]
   Genes: (SLC7A8 and SLC3A2) or SLC7A2 or SLC7A5 or SLC36A1 or SLC7A1 or SLC43A1 or SLC7A7 or SLC43A2

1680. (reversible)
   tryptophan [extracellular] + valine [cytosol] => tryptophan [cytosol] + valine [extracellular]
   Genes: SLC7A5 or ABCA1

1681. (reversible)
   phenylalanine [extracellular] + valine [cytosol] => phenylalanine [cytosol] + valine [extracellular]
   Genes: SLC7A5 or ABCA1

1682. (reversible)
   cysteine [extracellular] + valine [cytosol] => cysteine [cytosol] + valine [extracellular]
   Genes: SLC7A5

1683. (reversible)
   leucine [extracellular] + valine [cytosol] => leucine [cytosol] + valine [extracellular]
   Genes: SLC7A5

1684. (reversible)
   asparagine [extracellular] + valine [cytosol] => asparagine [cytosol] + valine [extracellular]
   Genes: SLC7A5

1685. (reversible)
   homoserine [extracellular] + valine [cytosol] => homoserine [cytosol] + valine [extracellular]
   Genes: SLC7A5

1686. (reversible)
   isoleucine [extracellular] + valine [cytosol] => isoleucine [cytosol] + valine [extracellular]
   Genes: SLC7A5

1687. HMR_6375
   Na+ [extracellular] + serine [extracellular] => Na+ [cytosol] + serine [cytosol]
   Genes: SLC6A15 or SLC38A2 or SLC6A14

1688. HMR_6381
   H+ [cytosol] + Na+ [extracellular] + serine [extracellular] => H+ [extracellular] + Na+ [cytosol] + serine [cytosol]
   Genes: SLC38A2 or SLC6A14

1689. HMR_6301
   lysine [mitochondria] + ornithine [cytosol] + H+ [inner mitochondria] => H+ [mitochondria] + lysine [cytosol] + ornithine [mitochondria]
   Genes: SLC25A15

1690. HMR_6302
   lysine [cytosol] + ornithine [mitochondria] + H+ [inner mitochondria] => H+ [mitochondria] + lysine [mitochondria] + ornithine [cytosol]
   Genes: SLC25A15

1691. HMR_6321
   H+ [cytosol] + lysine [mitochondria] => H+ [mitochondria] + lysine [cytosol]
   Genes: SLC25A15

1692. HMR_6307
   arginine [mitochondria] + ornithine [cytosol] + H+ [inner mitochondria] => arginine [cytosol] + H+ [mitochondria] + ornithine [mitochondria]
   Genes: SLC25A15

1693. HMR_6308
   arginine [cytosol] + ornithine [mitochondria] + H+ [inner mitochondria] => arginine [mitochondria] + H+ [mitochondria] + ornithine [cytosol]
   Genes: SLC25A15

1694. HMR_6324
   arginine [mitochondria] + H+ [cytosol] => arginine [cytosol] + H+ [mitochondria]
   Genes: SLC25A15

1695. HMR_6323
   arginine [cytosol] + H+ [inner mitochondria] => arginine [mitochondria] + H+ [mitochondria]
   Genes: SLC25A15

1696. Arginine Mitochondrial Transport via Ornithine Carrier (reversible), EC 4.3.2.1
   arginine [mitochondria] + H+ [cytosol] => arginine [cytosol] + H+ [mitochondria]
   Genes: SLC25A15

1697. Arginine Mitochondrial Transport via Ornithine Carrier, EC 4.3.2.1
   arginine [cytosol] + H+ [mitochondria] => arginine [mitochondria] + H+ [cytosol]
   Genes: SLC25A15

1698. HMR_6314
   histidine [mitochondria] + ornithine [cytosol] + H+ [inner mitochondria] => H+ [mitochondria] + histidine [cytosol] + ornithine [mitochondria]
   Genes: SLC25A15

1699. HMR_6313
   H+ [cytosol] + histidine [cytosol] + ornithine [mitochondria] => H+ [mitochondria] + histidine [mitochondria] + ornithine [cytosol]
   Genes: SLC25A15

1700. HMR_6317
   citrulline [mitochondria] + ornithine [cytosol] + H+ [inner mitochondria] => citrulline [cytosol] + H+ [mitochondria] + ornithine [mitochondria]
   Genes: SLC25A15

1701. HMR_6318
   citrulline [cytosol] + H+ [cytosol] + ornithine [mitochondria] => citrulline [mitochondria] + H+ [mitochondria] + ornithine [cytosol]
   Genes: SLC25A15

1702. HMR_6327
   citrulline [mitochondria] + H+ [inner mitochondria] => citrulline [cytosol] + H+ [mitochondria]
   Genes: SLC25A15

1703. Citrulline Mitochondrial Transport via Proton Antiport (reversible), EC 3.2.1.14
   citrulline [cytosol] => citrulline [mitochondria]
   Genes: SLC25A15

1704. Citrulline Mitochondrial Transport via Proton Antiport, EC 3.2.1.14
   citrulline [mitochondria] => citrulline [cytosol]
   Genes: SLC25A15

1705. HMR_5105
   H+ [cytosol] + ornithine [mitochondria] => H+ [mitochondria] + ornithine [cytosol]
   Genes: SLC25A15

1706. Hydrolysis of Glycylleucine (No2)
   4.4803e-06 prot_Q96KP4 [extracellular] + pmet_GLYLEUHYDROc [cytosol] => glycine [cytosol] + leucine [cytosol]
   Genes: CNDP2

1707. Hydrolysis of Glycylleucine (reversible) (No2)
   4.4803e-06 prot_Q96KP4 [extracellular] + pmet_GLYLEUHYDROc_REV [cytosol] => H2O [cytosol] + Glycylleucine [cytosol]
   Genes: CNDP2

1708. HMR_4982
   sarcosine [cytosol] => sarcosine [extracellular]

1709. (reversible)
   sarcosine [extracellular] => sarcosine [cytosol]

1710. HMR_8731
   sarcosine [cytosol] => sarcosine [mitochondria]

1711. (reversible)
   sarcosine [mitochondria] => sarcosine [cytosol]

1712. HMR_3850
   sarcosine [cytosol] => sarcosine [peroxisome]

1713. (reversible)
   sarcosine [peroxisome] => sarcosine [cytosol]

1714. Transport of Glycine   via Proton Symport, Reversible, Lysosomal, EC 2.7.1.31
   glycine [lysosome] + H+ [lysosome] => glycine [cytosol] + H+ [cytosol]
   Genes: SLC36A1

1715. HMR_5049
   asparagine [lysosome] => asparagine [cytosol]
   Genes: SLC36A1

1716. HMR_5050
   aspartate [lysosome] => aspartate [cytosol]
   Genes: SLC36A1

1717. HMR_5051
   cysteine [lysosome] => cysteine [cytosol]
   Genes: SLC36A1

1718. HMR_5052
   glutamine [lysosome] => glutamine [cytosol]
   Genes: SLC36A1

1719. HMR_5054
   histidine [lysosome] => histidine [cytosol]
   Genes: SLC36A1

1720. HMR_5055
   leucine [lysosome] => leucine [cytosol]
   Genes: SLC36A1

1721. HMR_5056
   lysine [lysosome] => lysine [cytosol]
   Genes: SLC36A1

1722. HMR_5057
   methionine [lysosome] => methionine [cytosol]
   Genes: SLC36A1

1723. HMR_5058
   phenylalanine [lysosome] => phenylalanine [cytosol]
   Genes: SLC36A1

1724. HMR_5060
   serine [lysosome] => serine [cytosol]
   Genes: SLC36A1

1725. HMR_5061
   tryptophan [lysosome] => tryptophan [cytosol]
   Genes: SLC36A1

1726. HMR_5062
   tyrosine [lysosome] => tyrosine [cytosol]
   Genes: OCA2 or SLC36A1

1727. HMR_5063
   valine [lysosome] => valine [cytosol]
   Genes: SLC36A1

1728. HMR_5065
   isoleucine [lysosome] => isoleucine [cytosol]
   Genes: SLC36A1

1729. HMR_5066
   threonine [lysosome] => threonine [cytosol]
   Genes: SLC36A1

1730. HMR_5067
   glutamate [lysosome] => glutamate [cytosol]
   Genes: SLC36A1

1731. HMR_5199
   antichymotrypsin [extracellular] => antichymotrypsin [lysosome]

1732. HMR_5201
   antitrypsin [extracellular] => antitrypsin [lysosome]

1733. HMR_5214
   haptoglobin [extracellular] => haptoglobin [lysosome]

1734. HMR_7224
   heparan sulfate proteoglycan [extracellular] => heparan sulfate proteoglycan [lysosome]

1735. HMR_7374
   keratan sulfate I [extracellular] => keratan sulfate I [lysosome]

1736. HMR_7454
   keratan sulfate II (core 2-linked) [extracellular] => keratan sulfate II (core 2-linked) [lysosome]

1737. HMR_7483
   keratan sulfate II (core 4-linked) [extracellular] => keratan sulfate II (core 4-linked) [lysosome]

1738. HMR_7512
   chondroitin sulfate B - dermatan sulfate (IdoA2S-GalNAc4S) proteoglycan [extracellular] => chondroitin sulfate B - dermatan sulfate (IdoA2S-GalNAc4S) proteoglycan [lysosome]

1739. HMR_7524
   chondroitin sulfate C (GalNAc6S-GlcA) proteoglycan [extracellular] => chondroitin sulfate C (GalNAc6S-GlcA) proteoglycan [lysosome]

1740. HMR_7540
   chondroitin sulfate D (GlcNAc6S-GlcA2S) proteoglycan [extracellular] => chondroitin sulfate D (GlcNAc6S-GlcA2S) proteoglycan [lysosome]

1741. HMR_7556
   chondroitin sulfate E (GalNAc4,6diS-GlcA) proteoglycan [extracellular] => chondroitin sulfate E (GalNAc4,6diS-GlcA) proteoglycan [lysosome]

1742. HMR_7581
   PA6 [extracellular] => PA6 [lysosome]

1743. HMR_7584
   n2m2nmasn [extracellular] => n2m2nmasn [lysosome]

1744. HMR 7711
   AMP [cytosol] => AMP [lysosome]

1745. HMR 7720
   CMP [cytosol] => CMP [lysosome]

1746. HMR_7730
   CoA [cytosol] => CoA [lysosome]

1747. HMR_7762
   H2O2 [cytosol] => H2O2 [lysosome]

1748. HMR_7799
   ATP [cytosol] + 4 H+ [cytosol] + H2O [cytosol] => ADP [cytosol] + 4 H+ [lysosome] + Pi [cytosol]
   Genes: ATP6V0A1 or ATP6V1H or ATP6AP1 or ATP6V0A4 or TCIRG1 or ATP6V0B or ATP6V0D2 or ATP6V0D1 or ATP6V0A2 or ATP6V0C

1749. HMR_7924
   10-formyl-THF-glu(7) [cytosol] => 10-formyl-THF-glu(7) [lysosome]

1750. HMR_8125
   heptaglutamyl-folate(DHF) [cytosol] => heptaglutamyl-folate(DHF) [lysosome]

1751. HMR_8127
   heptaglutamyl-folate(THF) [cytosol] => heptaglutamyl-folate(THF) [lysosome]

1752. HMR_8858
   UDP [cytosol] => UDP [lysosome]

1753. HMR_0612
   CDP-diacylglycerol-LD-PI pool [lysosome] => CDP-diacylglycerol-LD-PI pool [endoplasmic reticulum]

1754. HMR_5251
   PC-LD pool [lysosome] => PC-LD pool [endoplasmic reticulum]

1755. (reversible)
   PC-LD pool [endoplasmic reticulum] => PC-LD pool [cytosol]
   Genes: PCTP

1756. HMR_0734
   PC-LD pool [cytosol] => PC-LD pool [Golgi apparatus]

1757. (reversible)
   PC-LD pool [Golgi apparatus] => PC-LD pool [cytosol]

1758. HMR_0461
   PC-LD pool [cytosol] => PC-LD pool [endoplasmic reticulum]
   Genes: PCTP

1759. (arm)
   ATP + H2O + PC-LD pool => pmet_HMR_0476  (cytosol)
   Genes: ABCB4 or ABCA1

1760. (No1)
   9.4162e-05 prot_P21439 [extracellular] + pmet_HMR_0476 [cytosol] => ADP [cytosol] + PC-LD pool [extracellular] + Pi [cytosol]
   Genes: ABCB4

1761. (No2)
   9.4162e-05 prot_O95477 [extracellular] + pmet_HMR_0476 [cytosol] => ADP [cytosol] + PC-LD pool [extracellular] + Pi [cytosol]
   Genes: ABCA1

1762. Phosphatidylcholine Transporter (arm)
   ATP + H2O + PC-LD pool => pmet_PCt  (cytosol)
   Genes: ABCB4 or ABCA1

1763. Phosphatidylcholine Transporter (No1)
   9.4162e-05 prot_P21439 [extracellular] + pmet_PCt [cytosol] => ADP [cytosol] + H+ [cytosol] + PC-LD pool [extracellular] + Pi [cytosol]
   Genes: ABCB4

1764. Phosphatidylcholine Transporter (No2)
   9.4162e-05 prot_O95477 [extracellular] + pmet_PCt [cytosol] => ADP [cytosol] + H+ [cytosol] + PC-LD pool [extracellular] + Pi [cytosol]
   Genes: ABCA1

1765. HMR_5252
   PE-LD pool [lysosome] => PE-LD pool [endoplasmic reticulum]

1766. HMR_4892
   H2O [cytosol] => H2O [Golgi apparatus]

1767. HMR_7201
   Xyl-L-Ser [endoplasmic reticulum] => Xyl-L-Ser [Golgi apparatus]

1768. HMR_7743
   GDP [cytosol] + H+ [cytosol] => GDP [Golgi apparatus] + H+ [Golgi apparatus]
   Genes: KPNA6 or XPO7 or XPO6

1769. HMR_8793
   PAP [Golgi apparatus] => PAP [cytosol]

1770. HMR_8834
   Pi [Golgi apparatus] => Pi [cytosol]

1771. HMR_7307
   (alpha-D-mannosyl)8-beta-D-mannosyl-diacetylchitobiosyl-L-asparagine (protein) [endoplasmic reticulum] => (alpha-D-mannosyl)8-beta-D-mannosyl-diacetylchitobiosyl-L-asparagine (protein) [Golgi apparatus]

1772. HMR_4894
   O2 [cytosol] => O2 [endoplasmic reticulum]

1773. HMR_7272
   dolichyl-phosphate-D-mannose [cytosol] => dolichyl-phosphate-D-mannose [endoplasmic reticulum]

1774. HMR_7273
   G00006 [cytosol] => G00006 [endoplasmic reticulum]

1775. HMR_7789
   FADH2 [cytosol] => FADH2 [endoplasmic reticulum]

1776. 5-Hydroxy-L-Tryptophan Secretion via Secretory Vesicle (ATP Driven), EC 1.13.11.52
   5-hydroxy-L-tryptophan [cytosol] + ATP [cytosol] + H2O [cytosol] => 5-hydroxy-L-tryptophan [extracellular] + ADP [cytosol] + H+ [cytosol] + Pi [cytosol]
   Genes: SLC18A2

1777. Biotin Transport via Sodium Symport
   ATP [cytosol] + biotin [extracellular] + H2O [cytosol] + Na+ [extracellular] => ADP [cytosol] + biotin [cytosol] + H+ [cytosol] + Na+ [cytosol] + Pi [cytosol]
   Genes: SLC5A6

1778. Biotin Uptake (Antiport)
   biotin [extracellular] + H+ [cytosol] => biotin [cytosol] + H+ [extracellular]
   Genes: SLC19A3

1779. Secretion of Dopamine via Secretory Vesicle (ATP Driven), EC 2.1.1.6
   ATP [cytosol] + dopamine [cytosol] + H2O [cytosol] => ADP [cytosol] + dopamine [extracellular] + H+ [cytosol] + Pi [cytosol]
   Genes: SLC18A2

1780. Histamine Secretion via Secretory Vesicle (ATP Driven), EC 2.7.1.1
   ATP [cytosol] + H2O [cytosol] + histamine [cytosol] => ADP [cytosol] + H+ [cytosol] + histamine [extracellular] + Pi [cytosol]
   Genes: SLC18A2

1781. Transport of Lipoate  via Sodium Symport
   ATP [cytosol] + H2O [cytosol] + lipoic acid [extracellular] + Na+ [extracellular] => ADP [cytosol] + H+ [cytosol] + lipoic acid [cytosol] + Na+ [cytosol] + Pi [cytosol]
   Genes: SLC5A6

1782. Sodium/Ammonium Proton Antiporter
   Na+ [cytosol] + NH4+ [extracellular] => Na+ [extracellular] + NH4+ [cytosol]
   Genes: SLC9A1

1783. Phosphate Transport, Endoplasmic Reticulum
   Pi [endoplasmic reticulum] => Pi [cytosol]
   Genes: SLC37A4

1784. Pantothenate Sodium Symporter Ii
   ATP [cytosol] + H2O [cytosol] + Na+ [extracellular] + pantothenate [extracellular] => ADP [cytosol] + H+ [cytosol] + Na+ [cytosol] + pantothenate [cytosol] + Pi [cytosol]
   Genes: SLC5A6

1785. Thiamine Diphosphate Transport in via Anion Antiport, Mitochondria
   2 H2O [mitochondria] + thiamin-PP [cytosol] => 2 H2O [cytosol] + thiamin-PP [mitochondria]

1786. Thiamine Triphosphate Transport in via Anion Antiport
   3 H2O [extracellular] + thiamin-PPP [cytosol] => 3 H2O [cytosol] + thiamin-PPP [extracellular]
   Genes: SLC19A1

1787. ATP-Binding Cassette (ABC) Tcdb:3.A.1.203.3
   ATP [cytosol] + H2O [cytosol] + propanoyl-CoA [cytosol] => ADP [cytosol] + H+ [cytosol] + Pi [cytosol] + propanoyl-CoA [peroxisome]
   Genes: ABCD1

1788. Phosphate Transport In/Out via Na+ Symporter
   1.5 Na+ [extracellular] + Pi [extracellular] => 1.5 Na+ [cytosol] + Pi [cytosol]
   Genes: SLC20A1 or SLC20A2

1789. Transport of Pristanoylcoa from Cytosol to Peroxisomes.
   ATP [cytosol] + H2O [cytosol] + Pristanoyl Coenzyme A [cytosol] => ADP [cytosol] + H+ [cytosol] + Pi [cytosol] + Pristanoyl Coenzyme A [peroxisome]
   Genes: ABCD3

1790. Transport of Stearoyl Coenzyme A from Cytosol to Peroxisomes
   ATP [cytosol] + H2O [cytosol] + stearoyl-CoA [cytosol] => ADP [cytosol] + H+ [cytosol] + Pi [cytosol] + stearoyl-CoA [peroxisome]
   Genes: ABCD1

1791. Transport of Stearidonylcoa into Peroxisomes.
   (6Z,9Z,12Z,15Z)-octadecatetraenoyl-CoA [cytosol] + ATP [cytosol] + H2O [cytosol] => ADP [cytosol] + H+ [cytosol] + Pi [cytosol] + (6Z,9Z,12Z,15Z)-octadecatetraenoyl-CoA [peroxisome]
   Genes: ABCD1

1792. Transport of L-Ascorbate by Svct1 Or Svct2 Transporter
   ascorbate [extracellular] + ATP [cytosol] + H2O [cytosol] + 2 Na+ [extracellular] => ADP [cytosol] + ascorbate [cytosol] + H+ [cytosol] + 2 Na+ [cytosol] + Pi [cytosol]
   Genes: SLC23A2

1793. Transport of Beta Alanine by Pat1 in Renal And Intestinal Cells
   beta-alanine [extracellular] + H+ [extracellular] => beta-alanine [cytosol] + H+ [cytosol]
   Genes: SLC36A1

1794. Transport of L-Histidine by Hpt3 Or Hpt4 Peptide Transporters
   H+ [lysosome] + histidine [lysosome] => H+ [cytosol] + histidine [cytosol]
   Genes: SLC15A3 or SLC15A4

1795. Transport of Taurine by Pat1
   H+ [extracellular] + taurine [extracellular] => H+ [cytosol] + taurine [cytosol]
   Genes: SLC36A1

1796. Biotin Transport via Sodium Symport
   ATP [cytosol] + biotin [extracellular] + H2O [cytosol] + 2 Na+ [extracellular] => ADP [cytosol] + biotin [cytosol] + H+ [cytosol] + 2 Na+ [cytosol] + Pi [cytosol]
   Genes: SLC5A6

1797. Pantothenate Sodium Symporter Ii
   ATP [cytosol] + H2O [cytosol] + 2 Na+ [extracellular] + pantothenate [extracellular] => ADP [cytosol] + H+ [cytosol] + 2 Na+ [cytosol] + pantothenate [cytosol] + Pi [cytosol]
   Genes: SLC5A6

1798. Transport of Ubiquinone into Mitochondria
   ubiquinone [cytosol] => ubiquinone [mitochondria]

1799. Phosphatidylglycerol Transport by ABCa3
   ATP [cytosol] + H2O [cytosol] + PG-CL pool [cytosol] => ADP [cytosol] + H+ [cytosol] + Pi [cytosol] + PG-CL pool [extracellular]
   Genes: ABCA3

1800. Transport of O-Propanoylcarnitine
   Na+ [cytosol] + O-propanoylcarnitine [cytosol] => Na+ [extracellular] + O-propanoylcarnitine [extracellular]
   Genes: SLC22A5

1801. Transport of 6Z,9Z-Octadecadienoylcarnitine
   (6Z,9Z)-octadecadienoylcarnitine [cytosol] + Na+ [cytosol] => Na+ [extracellular] + (6Z,9Z)-octadecadienoylcarnitine [extracellular]
   Genes: SLC22A5

1802. Transport of L-Oleoylcarnitine
   Na+ [cytosol] + octadecenoylcarnitine(5) [cytosol] => Na+ [extracellular] + octadecenoylcarnitine(5) [extracellular]
   Genes: SLC22A5

1803. Transport of O-Octadecanoyl-R-Carnitine
   Na+ [cytosol] + stearoylcarnitine [cytosol] => Na+ [extracellular] + stearoylcarnitine [extracellular]
   Genes: SLC22A5

1804. Transport of L-Palmitoylcarnitine
   L-palmitoylcarnitine [cytosol] + Na+ [cytosol] => Na+ [extracellular] + L-palmitoylcarnitine [extracellular]
   Genes: SLC22A5

1805. Transport of Palmitoleoyl-Carnitine
   Na+ [cytosol] + palmitoleoyl-carnitine [cytosol] => Na+ [extracellular] + palmitoleoyl-carnitine [extracellular]
   Genes: SLC22A5

1806. Transport of S-Adenosyl-L-Methionine, Paracellular Transport, EC 3.1.1.4
   SAM [cytosol] => SAM [extracellular]

1807. Extracellular Transport of Sphingomyeline, Active Transport, EC 3.6.3.44
   ATP [cytosol] + H2O [cytosol] + SM pool [cytosol] => ADP [cytosol] + H+ [cytosol] + Pi [cytosol] + SM pool [extracellular]
   Genes: ABCC1

1808. Transport by Atb Binding Cassette Transporter ABCc2 into Extracellular Space, EC 3.6.3.44
   ATP [cytosol] + coproporphyrin I [cytosol] + H2O [cytosol] => ADP [cytosol] + coproporphyrin I [extracellular] + H+ [cytosol] + Pi [cytosol]
   Genes: ABCC2

1809. Transport in via Sodium Symport into Extracellular Space
   Na+ [extracellular] + selenomethionine [extracellular] => Na+ [cytosol] + selenomethionine [cytosol]
   Genes: SLC38A2 or SLC22A5 or SLC6A14

1810. Transport (ATP-Dependent) into Extracellular Space
   5(S)-HEPE [cytosol] + ATP [cytosol] + H2O [cytosol] => ADP [cytosol] + H+ [cytosol] + Pi [cytosol] + 5(S)-HEPE [extracellular]
   Genes: ABCC1 or ABCC4

1811. Transport (ATP-Dependent) into Extracellular Space, EC 3.6.3.44
   5,15-DiHETE [cytosol] + ATP [cytosol] + H2O [cytosol] => ADP [cytosol] + H+ [cytosol] + Pi [cytosol] + 5,15-DiHETE [extracellular]
   Genes: ABCC1 or ABCC4

1812. Transport (ATP-Dependent) into Extracellular Space
   15-deoxy-prostaglandin J2 [cytosol] + ATP [cytosol] + H2O [cytosol] => ADP [cytosol] + H+ [cytosol] + Pi [cytosol] + 15-deoxy-prostaglandin J2 [extracellular]
   Genes: ABCC1 or ABCC4

1813. Transport (ATP-Dependent) into Extracellular Space, EC 3.6.3.44
   11-dehydro-thromboxane B2 [cytosol] + ATP [cytosol] + H2O [cytosol] => ADP [cytosol] + H+ [cytosol] + Pi [cytosol] + 11-dehydro-thromboxane B2 [extracellular]
   Genes: ABCC1 or ABCC4

1814. Uptake via Octn2 Transporter into Extracellular Space
   Na+ [extracellular] + hexadecenoylcarnitine(9) [extracellular] => hexadecenoylcarnitine(9) [cytosol] + Na+ [cytosol]
   Genes: SLC1A5 or SLC22A5

1815. Transport As Vitamin D
   calcitriol [extracellular] => calcitriol [cytosol]
   Genes: SCARB1

1816. Transport of 15(R)-HEPE, Endoplasmatic Reticulum, Active Transport
   15(R)-HEPE [endoplasmic reticulum] + ATP [endoplasmic reticulum] + H2O [endoplasmic reticulum] => 15(R)-HEPE [cytosol] + ADP [endoplasmic reticulum] + H+ [endoplasmic reticulum] + Pi [endoplasmic reticulum]

1817. Dopamine 4-O-Glucuronide Transport, EC 3.6.3.44
   ATP [cytosol] + H2O [cytosol] + Dopamine-4-O-Glucuronide [cytosol] => ADP [cytosol] + H+ [cytosol] + Pi [cytosol] + Dopamine-4-O-Glucuronide [extracellular]
   Genes: ABCC1

1818. Dopamine 3-O-Glucuronide Transport, EC 3.6.3.44
   ATP [cytosol] + H2O [cytosol] + Dopamine-3-O-Glucuronide [cytosol] => ADP [cytosol] + H+ [cytosol] + Pi [cytosol] + Dopamine-3-O-Glucuronide [extracellular]
   Genes: ABCC1

1819. Transport of 5-S-Glutathionyl-L-Dopa, EC 3.6.3.44
   5-S-glutathionyl-L-dopa [cytosol] + ATP [cytosol] + H2O [cytosol] => ADP [cytosol] + H+ [cytosol] + Pi [cytosol] + 5-S-glutathionyl-L-dopa [extracellular]
   Genes: RALBP1 or ABCC1

1820. Transport of 5-S-Glutathionyl-Dopamine, EC 3.6.3.44
   5-S-glutathionyl-dopamine [cytosol] + ATP [cytosol] + H2O [cytosol] => ADP [cytosol] + H+ [cytosol] + Pi [cytosol] + 5-S-glutathionyl-dopamine [extracellular]
   Genes: RALBP1 or ABCC1

1821. Ganglioside Ga1 (Asialo Gm1) Endocytosis
   GA1 [extracellular] => GA1 [lysosome]

1822. Lactosylceramide Endocytosis
   Galactosyl Glucosyl Ceramide [extracellular] => Galactosyl Glucosyl Ceramide [Golgi apparatus]

1823. Ganglioside Gm1 Endocytosis
   Ganglioside Gm1 [extracellular] => Ganglioside Gm1 [lysosome]

1824. Dihydroceramide Transport, Golgi Apparatus
   dihydroceramide pool [cytosol] => dihydroceramide pool [Golgi apparatus]

1825. Dihydroceramide Transport, Endoplasmatic Reticulum
   dihydroceramide pool [cytosol] => dihydroceramide pool [endoplasmic reticulum]

1826. ADP/ATP Transporter, Golgi
   ADP [Golgi apparatus] + ATP [cytosol] => ADP [cytosol] + ATP [Golgi apparatus]

1827. Glucuronidated bile acid excretion (CA-24G)
   ATP [cytosol] + H2O [cytosol] + Cholic acid-24glucuronide, CA-24G [cytosol] => ADP [cytosol] + H+ [cytosol] + Pi [cytosol] + Cholic acid-24glucuronide, CA-24G [extracellular]
   Genes: ABCC2 or ABCG2

1828. Glucuronidated bile acid excretion (CDCA-24G)
   ATP [cytosol] + H2O [cytosol] + Chenodeoxycholic acid-24glucuronide, CDCA-24G [cytosol] => ADP [cytosol] + H+ [cytosol] + Pi [cytosol] + Chenodeoxycholic acid-24glucuronide, CDCA-24G [extracellular]
   Genes: ABCC2 or ABCG2

1829. Glucuronidated bile acid excretion (CDCA-3G)
   ATP [cytosol] + H2O [cytosol] + Chenodeoxycholic acid-3glucuronide, CDCA-3G [cytosol] => ADP [cytosol] + H+ [cytosol] + Pi [cytosol] + Chenodeoxycholic acid-3glucuronide, CDCA-3G [extracellular]
   Genes: ABCC2 or ABCG2

1830. Glucuronidated bile acid excretion (DCA-24g)
   ATP [cytosol] + H2O [cytosol] + Deoxycholic acid-24glucuronide, CDA-24G [cytosol] => ADP [cytosol] + H+ [cytosol] + Pi [cytosol] + Deoxycholic acid-24glucuronide, CDA-24G [extracellular]
   Genes: ABCC2 or ABCG2

1831. Glucuronidated bile acid excretion (DCA-3G)
   ATP [cytosol] + H2O [cytosol] + Deoxycholic acid-3glucuronide, CDA-3G [cytosol] => ADP [cytosol] + H+ [cytosol] + Pi [cytosol] + Deoxycholic acid-3glucuronide, CDA-3G [extracellular]
   Genes: ABCC2 or ABCG2

1832. Glucuronidated bile acid excretion (HCA-24G)
   ATP [cytosol] + H2O [cytosol] + Hyocholic acid-24glucuronide, HCA-24G [cytosol] => ADP [cytosol] + H+ [cytosol] + Pi [cytosol] + Hyocholic acid-24glucuronide, HCA-24G [extracellular]
   Genes: ABCC2 or ABCG2

1833. Glucuronidated bile acid excretion (HCA-6G)
   ATP [cytosol] + H2O [cytosol] + Hyocholic acid-6glucuronide, HCA-6G [cytosol] => ADP [cytosol] + H+ [cytosol] + Pi [cytosol] + Hyocholic acid-6glucuronide, HCA-6G [extracellular]
   Genes: ABCC2 or ABCG2

1834. Glucuronidated bile acid excretion (HDCA-24G)
   ATP [cytosol] + H2O [cytosol] + Hyodeoxycholic acid-24glucuronide, HDCA-24G [cytosol] => ADP [cytosol] + H+ [cytosol] + Pi [cytosol] + Hyodeoxycholic acid-24glucuronide, HDCA-24G [extracellular]
   Genes: ABCC2 or ABCG2

1835. Glucuronidated bile acid excretion (HDCA-6G)
   ATP [cytosol] + H2O [cytosol] + Hyodeoxycholic acid-6glucuronide, HDCA-6G [cytosol] => ADP [cytosol] + H+ [cytosol] + Pi [cytosol] + Hyodeoxycholic acid-6glucuronide, HDCA-6G [extracellular]
   Genes: ABCC2 or ABCG2

1836. Glucuronidated bile acid excretion (LCA-24G)
   ATP [cytosol] + H2O [cytosol] + Lithocholic acid-24glucuronide, CDCA-24G [cytosol] => ADP [cytosol] + H+ [cytosol] + Pi [cytosol] + Lithocholic acid-24glucuronide, CDCA-24G [extracellular]
   Genes: ABCC2 or ABCG2

1837. Glucuronidated bile acid excretion (LCA-3G)
   ATP [cytosol] + H2O [cytosol] + Lithocholic acid-3glucuronide, CDCA-3G [cytosol] => ADP [cytosol] + H+ [cytosol] + Pi [cytosol] + Lithocholic acid-3glucuronide, CDCA-3G [extracellular]
   Genes: ABCC2 or ABCG2

1838. Htmi
   H+ [inner mitochondria] => H+ [mitochondria]
   Genes: SLC25A14 or SLC25A27 or UCP2

1839. HMR_10004
   fatty acid-LD-PE pool [cytosol] => fatty acid-LD-PE pool [extracellular]

1840. HMR_10021
   heparan sulfate [Golgi apparatus] => heparan sulfate [cytosol]

1841. HMR_10023
   biomass [cytosol] => biomass [extracellular]

1842. HMR_4922
   CO2 [cytosol] => CO2 [mitochondria]

1843. HMR_4900
   O2 [cytosol] => O2 [peroxisome]

1844. HMR_7777
   NADP+ [peroxisome] => NADP+ [cytosol]

1845. HMR_7779
   NADPH [cytosol] => NADPH [peroxisome]

1846. HMR 1095
   H+ [cytosol] => H+ [nucleus]

1847. Transport of NAD into Mitochondria
   NAD+ [cytosol] => NAD+ [mitochondria]

1848. HMR_7793
   H+ [cytosol] => H+ [Golgi apparatus]

1849. (reversible)
   NH3 [extracellular] => NH3 [cytosol]
   Genes: RHAG

1850. (reversible)
   H2O [extracellular] => H2O [cytosol]
   Genes: AQP3 or AQP1 or AQP7B

1851. (reversible)
   O2 [extracellular] => O2 [cytosol]

1852. (reversible)
   CO2 [extracellular] => CO2 [cytosol]

1853. (reversible)
   ATP [extracellular] => ATP [cytosol]

1854. (reversible)
   CoA [mitochondria] => CoA [cytosol]
   Genes: SLC25A16

1855. (reversible)
   NH4+ [mitochondria] => NH4+ [cytosol]
   Genes: RHCG

1856. (reversible)
   ADP [mitochondria] + ATP [cytosol] => ADP [cytosol] + ATP [mitochondria]
   Genes: SLC25A5 or SLC25A4 or ENSG00000169100

1857. (reversible)
   SAH [mitochondria] + SAM [cytosol] => SAH [cytosol] + SAM [mitochondria]
   Genes: SLC25A26

1858. (reversible)
   NH3 [nucleus] => NH3 [cytosol]

1859. (reversible)
   SAM [nucleus] => SAM [cytosol]

1860. (reversible)
   SAH [nucleus] => SAH [cytosol]

1861. (reversible)
   GTP [nucleus] => GTP [cytosol]

1862. (reversible)
   AMP [lysosome] => AMP [cytosol]